Cell wall biosynthesis in Kluyvera ascorbata ATCC 33433
Subsystem of Kluyvera_ascorbata_ATCC_33433 (opencobra/cobratoolbox), a genome-scale metabolic model of Kluyvera ascorbata ATCC 33433. It holds 36 reactions and 24 genes.

1. R07384
   2 H+ + CMP + Plasmenylethanolamine <=> CDP-ethanolamine(1-) + 1-Alkenyl-2-acylglycerol  (cytosol)
   Genes: g.241367.CDS.1652

2. Ethanolamine ammonia-lyase, EC 4.3.1.7
   Ethanolamine => Ammonium + acetaldehyde  (cytosol)
   Genes: g.241367.CDS.3548

3. Ethanolamine phosphorylase
   phosphate + Ethanolamine => Hydrogen peroxide + (2-Aminoethyl)phosphonate  (cytosol)
   Genes: g.241367.CDS.2589

4. glucosamine-1-phosphate N-acetyltransferase, EC 2.3.1.157, 2.3.1.4
   Acetyl-CoA + D-Glucosamine 1-phosphate => H+ + CoA + N-Acetyl-D-glucosamine 1-phosphate  (cytosol)
   Genes: g.241367.CDS.1155 and g.241367.CDS.1155

5. glutamine synthetase (uaaAgld), EC 6.3.1.2
   Ammonium + ATP + Undecaprenyl-diphospho-N-acetylmuramoyl-(N-acetylglucosamine)-L-alanyl-D-glutamyl-L-lysyl-D-alanyl-D-alanine => H+ + phosphate + ADP + Undecaprenyl-diphospho-N-acetylmuramoyl-(N-acetylglucosamine)-L-alanyl-D-glutaminyl-L-lysyl-D-alanyl-D-alanine  (cytosol)
   Genes: g.241367.CDS.537

6. Hexadecanoyl(palmitoyl)-glycerol-3-phosphate O-acyltransferase
   fa6coa,Iso-C16:0 CoA Isohexadecanoyl-CoA + Glycerol 3-phosphate <=> CoA + 1-hexadecanoyl-sn-glycerol 3-phosphate  (cytosol)
   Genes: g.241367.CDS.4255 or (g.241367.CDS.2964 and g.241367.CDS.1106)

7. phosphoglucosamine mutase, EC 5.4.2.10
   D-Glucosamine 1-phosphate <=> D-Glucosamine 6-phosphate  (cytosol)
   Genes: g.241367.CDS.40

8. Stearoyl-glycerol-3-phosphate O-acyltransferase
   Stearoyl-CoA (n-C18:0CoA) + Glycerol 3-phosphate => CoA + 1-octadecanoyl-sn-glycerol 3-phosphate  (cytosol)
   Genes: g.241367.CDS.4255 or (g.241367.CDS.2964 and g.241367.CDS.1106)

9. Tetradecanoyl-CoA(myristoyl)-glycerol-3-phosphate O-acyltransferase
   Tetradecanoyl-CoA (n-C14:0CoA) + Glycerol 3-phosphate <=> CoA + 1-tetradecanoyl-sn-glycerol 3-phosphate  (cytosol)
   Genes: g.241367.CDS.4255 or (g.241367.CDS.2964 and g.241367.CDS.1106)

10. dTDP-4-amino-4,6-dideoxy-D-glucose transaminase, EC 2.6.1.59
   L-glutamate(1-) + dTDP-4-dehydro-6-deoxy-alpha-D-glucose(2-) => 2-Oxoglutarate + dTDP-4-amino-4,6-dideoxy-D-galactose  (cytosol)
   Genes: g.241367.CDS.3214

11. dTDP-4-amino-4,6-dideoxy-D-glucose acetyltransferase, EC 2.3.1.210
   Acetyl-CoA + dTDP-4-amino-4,6-dideoxy-D-galactose => H+ + CoA + dTDP-4-acetamido-4,6-dideoxy-D-galactose  (cytosol)
   Genes: g.241367.CDS.3556

12. myristoyl-lipoteichoic acid synthesis (n=24), linked, N-acetylglucosamine substituted
   24 UDP-N-acetyl-alpha-D-glucosamine(2-) + Myristoyllipoteichoic acid (n=24), linked, unsubstituted <=> 24 H+ + 24 UDP + Myristoyllipoteichoic acid (n=24), linked, N-acetyl-D-glucosamine  (cytosol)
   Genes: g.241367.CDS.3319

13. palmitoyl-lipoteichoic acid synthesis (n=24), linked, N-acetylglucosamine substituted
   24 UDP-N-acetyl-alpha-D-glucosamine(2-) + Palmitoyllipoteichoic acid (n=24), linked, unsubstituted <=> 24 H+ + 24 UDP + Palmitoyllipoteichoic acid (n=24), linked, N-acetyl-D-glucosamine  (cytosol)
   Genes: g.241367.CDS.3319

14. stearoyl-lipoteichoic acid synthesis (n=24), linked, N-acetylglucosamine substituted
   24 UDP-N-acetyl-alpha-D-glucosamine(2-) + Stearoyllipoteichoic acid (n=24), linked, unsubstituted <=> 24 H+ + 24 UDP + Stearoyllipoteichoic acid (n=24), linked, N-acetyl-D-glucosamine  (cytosol)
   Genes: g.241367.CDS.3319

15. anteisopentadecanoyl-lipoteichoic acid synthesis (n=24), linked, N-acetylglucosamine substituted
   24 UDP-N-acetyl-alpha-D-glucosamine(2-) + Anteisopentadecanoyllipoteichoic acid (n=24), linked, unsubstituted <=> 24 H+ + 24 UDP + Anteisopentadecanoyllipoteichoic acid (n=24), linked, N-acetyl-D-glucosamine  (cytosol)
   Genes: g.241367.CDS.3319

16. anteisoheptadecanoyl-lipoteichoic acid synthesis (n=24), linked, N-acetylglucosamine substituted
   24 UDP-N-acetyl-alpha-D-glucosamine(2-) + Anteisoheptadecanoyllipoteichoic acid (n=24), linked, unsubstituted <=> 24 H+ + 24 UDP + Anteisoheptadecanoyllipoteichoic acid (n=24), linked, N-acetyl-D-glucosamine  (cytosol)
   Genes: g.241367.CDS.3319

17. isotetradecanoyl-lipoteichoic acid synthesis (n=24), linked, N-acetylglucosamine substituted
   24 UDP-N-acetyl-alpha-D-glucosamine(2-) + Isotetradecanoyllipoteichoic acid (n=24), linked, unsubstituted <=> 24 H+ + 24 UDP + Isotetradecanoyllipoteichoic acid (n=24), linked, N-acetyl-D-glucosamine  (cytosol)
   Genes: g.241367.CDS.3319

18. isopentadecanoyl-lipoteichoic acid synthesis (n=24), linked, N-acetylglucosamine substituted
   24 UDP-N-acetyl-alpha-D-glucosamine(2-) + Isopentadecanoyllipoteichoic acid (n=24), linked, unsubstituted <=> 24 H+ + 24 UDP + Isopentadecanoyllipoteichoic acid (n=24), linked, N-acetyl-D-glucosamine  (cytosol)
   Genes: g.241367.CDS.3319

19. isohexadecanoyl-lipoteichoic acid synthesis (n=24), linked, N-acetylglucosamine substituted
   24 UDP-N-acetyl-alpha-D-glucosamine(2-) + Isohexadecanoyllipoteichoic acid (n=24), linked, unsubstituted <=> 24 H+ + 24 UDP + Isohexadecanoyllipoteichoic acid (n=24), linked, N-acetyl-D-glucosamine  (cytosol)
   Genes: g.241367.CDS.3319

20. isoheptadecanoyl-lipoteichoic acid synthesis (n=24), linked, N-acetylglucosamine substituted
   24 UDP-N-acetyl-alpha-D-glucosamine(2-) + Isoheptadecanoyllipoteichoic acid (n=24), linked, unsubstituted <=> 24 H+ + 24 UDP + Isoheptadecanoyllipoteichoic acid (n=24), linked, N-acetyl-D-glucosamine  (cytosol)
   Genes: g.241367.CDS.3319

21. UDP-N-acetylenolpyruvoylglucosamine reductase, EC 1.3.1.98
   H+ + NADPH + UDP-N-acetyl-3-O-(1-carboxyvinyl)-D-glucosamine => NADP+ + UDP-N-acetylmuramate  (cytosol)
   Genes: g.241367.CDS.4308

22. UDP-N-acetylmuramoyl-L-alanine synthetase, EC 6.3.2.8
   ATP + L-alanine + UDP-N-acetylmuramate => H+ + phosphate + ADP + UDP-N-acetylmuramoyl-L-alanine  (cytosol)
   Genes: g.241367.CDS.1615

23. UDP-N-acetylmuramoyl-L-alanyl-D-glutamate synthetase, EC 6.3.2.9
   ATP + D-Glutamate + UDP-N-acetylmuramoyl-L-alanine => H+ + phosphate + ADP + UDP-N-acetylmuramoyl-L-alanyl-D-glutamate  (cytosol)
   Genes: g.241367.CDS.1824

24. UDP-N-acetylmuramoyl-L-alanyl-D-glutamyl-meso-2,6-diaminopimelate synthetase, EC 6.3.2.13
   meso-2,6-Diaminoheptanedioate + ATP + UDP-N-acetylmuramoyl-L-alanyl-D-glutamate => H+ + phosphate + ADP + UDP-N-acetylmuramoyl-L-alanyl-D-gamma-glutamyl-meso-2,6-diaminopimelate  (cytosol)
   Genes: g.241367.CDS.1281

25. UDP-N-acetylmuramoyl-L-alanyl-D-glutamyl-meso-2,6-diaminopimeloyl-D-alanyl-D-alanine synthetase, EC 6.3.2.10
   ATP + D-Alanyl-D-alanine + UDP-N-acetylmuramoyl-L-alanyl-D-gamma-glutamyl-meso-2,6-diaminopimelate => H+ + phosphate + ADP + UDP-N-acetylmuramoyl-L-alanyl-D-glutamyl-meso-2,6-diaminopimeloyl-D-alanyl-D-alanine  (cytosol)
   Genes: g.241367.CDS.1621

26. phospho-N-acetylmuramoyl-pentapeptide-transferase (meso-2,6-diaminopimelate), EC 2.7.8.13
   Undecaprenyl phosphate + UDP-N-acetylmuramoyl-L-alanyl-D-glutamyl-meso-2,6-diaminopimeloyl-D-alanyl-D-alanine => UMP + Undecaprenyl-diphospho-N-acetylmuramoyl-L-alanyl-D-glutamyl-meso-2,6-diaminopimeloyl-D-alanyl-D-alanine  (cytosol)
   Genes: g.241367.CDS.1652

27. UDP-N-acetylglucosamine-N-acetylmuramyl-(pentapeptide)pyrophosphoryl-undecaprenol N-acetylglucosamine transferase, EC 2.4.1.227
   UDP-N-acetyl-alpha-D-glucosamine(2-) + Undecaprenyl-diphospho-N-acetylmuramoyl-L-alanyl-D-glutamyl-meso-2,6-diaminopimeloyl-D-alanyl-D-alanine => H+ + UDP + Undecaprenyl-diphospho-N-acetylmuramoyl-(N-acetylglucosamine)-L-ala-D-glu-meso-2,6-diaminopimeloyl-D-ala-D-ala  (cytosol)
   Genes: g.241367.CDS.1724

28. glutamine synthetase (uaagmda), EC 6.3.1.2
   Ammonium + ATP + Undecaprenyl-diphospho-N-acetylmuramoyl-(N-acetylglucosamine)-L-ala-D-glu-meso-2,6-diaminopimeloyl-D-ala-D-ala => H+ + phosphate + ADP + Undecaprenyl-diphospho-N-acetylmuramoyl-(N-acetylglucosamine)-L-alanyl-D-glutaminyl-meso-2,6-diaminopimeloyl-D-alanyl-D-alanine  (cytosol)
   Genes: g.241367.CDS.537

29. Peptidoglycan subunit synthesis
   H+ + Undecaprenyl-diphospho-N-acetylmuramoyl-(N-acetylglucosamine)-L-ala-D-glu-meso-2,6-diaminopimeloyl-D-ala-D-ala + Peptidoglycan polymer (n-1 subunits) => CO2 + Undecaprenyl diphosphate + Peptidoglycan polymer (n subunits)  (cytosol)
   Genes: g.241367.CDS.874 or g.241367.CDS.769

30. undecaprenyl-diphosphatase
   H2O + Undecaprenyl diphosphate => H+ + phosphate + Undecaprenyl phosphate  (cytosol)
   Genes: g.241367.CDS.1895

31. UDP-N-acetylglucosamine:undecaprenylphosphate N-acetylglucosamine -1-phosphate transferase
   UDP-N-acetyl-alpha-D-glucosamine(2-) + Undecaprenyl phosphate => UMP + Undecaprenyl diphospho N-acetyl-glucosamine  (cytosol)
   Genes: g.241367.CDS.3319

32. phospho-N-acetylmuramoyl-pentapeptide-transferase (gamma-glutamate), EC 2.7.8.13
   Undecaprenyl phosphate + UDP-N-acetylmuramoyl-L-alanyl-gamma-D-glutamyl-L-lysyl-D-alanyl-D-alanine => UMP + Undecaprenyl-diphospho-N-acetylmuramoyl-L-alanyl-gamma-D-glutamyl-L-lysyl-D-alanyl-D-alanine  (cytosol)
   Genes: g.241367.CDS.1652

33. UDP-N-acetylglucosamine-N-acetylmuramyl-(pentapeptide)pyrophosphoryl-undecaprenol N-acetylglucosamine transferase, EC 2.4.1.227
   UDP-N-acetyl-alpha-D-glucosamine(2-) + Undecaprenyl-diphospho-N-acetylmuramoyl-L-alanyl-gamma-D-glutamyl-L-lysyl-D-alanyl-D-alanine => H+ + UDP + Undecaprenyl-diphospho-N-acetylmuramoyl-(N-acetylglucosamine)-L-alanyl-gamma-D-glutamyl-L-lysyl-D-alanyl-D-alanine  (cytosol)
   Genes: g.241367.CDS.1724

34. glutamine synthetase (uaaGgla), EC 6.3.1.2, 6.3.5.-
   Ammonium + ATP + Undecaprenyl-diphospho-N-acetylmuramoyl-(N-acetylglucosamine)-L-alanyl-gamma-D-glutamyl-L-lysyl-D-alanyl-D-alanine => H+ + phosphate + ADP + Undecaprenyl-diphospho-N-acetylmuramoyl-(N-acetylglucosamine)-L-alanyl-D-isoglutaminyl-L-lysyl-D-alanyl-D-alanine  (cytosol)
   Genes: g.241367.CDS.537

35. Undecaprenyl diphosphate synthase, EC 2.5.1, 2.5.1.31, 2.5.1.
   8 Isopentenyl diphosphate + Farnesyl diphosphate => 8 Diphosphate + Undecaprenyl diphosphate  (cytosol)
   Genes: g.241367.CDS.171

36. URFGTT, EC 2.1.1.163, 2.1.1.201
   2-Octaprenyl-6-methoxy-1,4-benzoquinone + S-Adenosyl-L-methionine => H+ + 2-Octaprenyl-3-methyl-6-methoxy-1,4-benzoquinone + S-Adenosyl-L-homocysteine  (cytosol)
   Genes: g.241367.CDS.198 or g.241367.CDS.2237